Nitrogen metabolism in an organism or community that the file does not name
Subsystem of iCEL1314 (WalhoutLab/eFPA), a genome-scale metabolic model of an organism or community that the file does not name. It holds 3 reactions and 8 genes.

- H2O + CO2 <-> H+ + Bicarbonate in the cytosol. RC10092 (EC 4.2.1.1), encoded by ((bca-1 or bca-2) or cah-4 or (cah-3 or cah-5 or cah-6)) or (cah-1 or cah-2).
- CO2 + H2O <-> H+ + Bicarbonate in the mitochondrion. RM10092 (EC 4.2.1.1), encoded by bca-1 or cah-4.
- CO2 + H2O <-> H+ + Bicarbonate in the extracellular space. RE10092 (EC 4.2.1.1), encoded by cah-5.

Genes: bca-1, bca-2, cah-4, cah-3, cah-5, cah-6, cah-1, cah-2